ABC transporters - Klebsiella pneumoniae subsp. pneumoniae KPNIH24
KEGG pathway kph02010
Organism: Klebsiella pneumoniae subsp. pneumoniae KPNIH24 (Prokaryotes > Bacteria > Enterobacteria > Klebsiella)
Genes are placed on KEGG's reference pathway by orthology. The organism may not use every step.
Class: Environmental Information Processing > Membrane transport

The ATP-binding cassette (ABC) transporters form one of the largest known protein families, and are widespread in bacteria, archaea, and eukaryotes. They couple ATP hydrolysis to active transport of a wide variety of substrates such as ions, sugars, lipids, sterols, peptides, proteins, and drugs. The structure of a prokaryotic ABC transporter usually consists of three components; typically two integral membrane proteins each having six transmembrane segments, two peripheral proteins that bind and hydrolyze ATP, and a periplasmic (or lipoprotein) substrate-binding protein. Many of the genes for the three components form operons as in fact observed in many bacterial and archaeal genomes. On the other hand, in a typical eukaryotic ABC transporter, the membrane spanning protein and the ATP-binding protein are fused, forming a multi-domain protein with the membrane-spanning domain (MSD) and the nucleotide-binding domain (NBD).

## Interactions and regulation (reference wiring, genes placed by orthology)
Sulfate/Thiosulfate is linked to the complex of KPNIH24_09465 [cysA] + cysW + KPNIH24_09455 [cysU] + KPNIH24_09450 [cysP] (relation type not given).
Orthophosphate is linked to the complex of KPNIH24_26330 [pstB] + pstA + pstC + KPNIH24_26345 [pstS] (relation type not given).
Nitrate/Nitrite/Cyanate is linked to the complex of KPNIH24_12415 [nrtC] + KPNIH24_12410 [nrtB] + KPNIH24_12405 [nrtA] (relation type not given).
L-Lysine/L-Arginine/L-Ornithine is linked to the complex of KPNIH24_22085 [argT]/KPNIH24_09825 [argT] + KPNIH24_09835 [hisQ] + KPNIH24_09840 [hisM] + KPNIH24_09845 [hisP] (relation type not given).
L-Glutamine is linked to the complex of glnQ + glnP + glnH (relation type not given).
Orthophosphoric monoester is linked to the complex of KPNIH24_26500 [phnC]/KPNIH24_23665 [phnC] + KPNIH24_26510 [phnE]/KPNIH24_23675 [phnE]/KPNIH24_23680 [phnE] + KPNIH24_26505 [phnD]/KPNIH24_23670 [phnD] (relation type not given).
L-Histidine is linked to the complex of KPNIH24_09845 [hisP] + KPNIH24_09835 [hisQ] + KPNIH24_09840 [hisM] + KPNIH24_09830 [hisJ] (relation type not given).
Lipopolysaccharide is linked to the complex of KPNIH24_10855 [wzt] + KPNIH24_10850 [wzm] (relation type not given).
Taurine is linked to the complex of tauB + KPNIH24_23540 [tauC] + tauA (relation type not given).
Alkanesulfonate is linked to the complex of ssuB/KPNIH24_13010 [ssuB] + ssuC/KPNIH24_13005 [ssuC] + KPNIH24_19525 [ssuA] group (KPNIH24_19525 [ssuA], KPNIH24_12995 [ssuA], KPNIH24_07710 [ssuA], KPNIH24_13000 [ssuA]) (relation type not given).
4-Amino-5-hydroxymethyl-2-methylpyrimidine/N-Formyl-4-amino-5-aminomethyl-2-methylpyrimidine is linked to the complex of KPNIH24_14550 [thiZ] + KPNIH24_14540 [thiY] (relation type not given).
L-Arginine is linked to the complex of KPNIH24_19885 [artP] + KPNIH24_19895 [artQ] + artM + KPNIH24_19890 [artI] + KPNIH24_02120 [artJ]/KPNIH24_19905 [artJ] (relation type not given).
L-Glutamate/L-Aspartate is linked to the complex of artP + KPNIH24_21215 [gltJ] + KPNIH24_21220 [gltK] + KPNIH24_21210 [gltI] (relation type not given).
Spermidine/Putrescine is linked to the complex of potA + potB + potC + potD (relation type not given).
Thiamine is linked to the complex of thiQ + thiP + tbpA (relation type not given).
Fe3+ is linked to the complex of KPNIH24_14120 [afuC]/KPNIH24_13110 [afuC] + KPNIH24_14130 [afuB]/KPNIH24_13105 [afuB] + KPNIH24_14125 [afuA]/KPNIH24_13100 [afuA] (relation type not given).
Molybdate is linked to the complex of KPNIH24_20780 [modF] + modC + modB + modA/KPNIH24_12905 [modA]/KPNIH24_12095 [modA] (relation type not given).
L-Cystine is linked to the complex of KPNIH24_11405 [tcyC] + KPNIH24_11400 [tcyB] + KPNIH24_11390 [tcyA] (relation type not given).
Lipoprotein is linked to the complex of lolD + KPNIH24_18565 [lolC_E_F]/KPNIH24_18575 [lolC_E_F] (relation type not given).
Putrescine is linked to the complex of KPNIH24_19930 [potI] + potG + KPNIH24_19945 [potF] + KPNIH24_19935 [potH] (relation type not given).
2-Aminoethylphosphonate is linked to the complex of KPNIH24_26020 [phnT] + KPNIH24_26025 [phnS] + KPNIH24_26015 [phnU] (relation type not given).
Lipopolysaccharide is linked to the complex of KPNIH24_05160 [lptB] + KPNIH24_02670 [lptG] + KPNIH24_02665 [lptF] (relation type not given).
Heme is linked to the complex of KPNIH24_13135 [ccmA] + KPNIH24_13140 [ccmB] + KPNIH24_13145 [ccmC] (relation type not given).
Maltose/Maltodextrin is linked to the complex of KPNIH24_22955 [malK]/KPNIH24_01410 [malK] + malG + malF + malE (relation type not given).
Betaine/Choline/L-Proline is linked to the complex of KPNIH24_08375 [proV] + KPNIH24_08370 [proW] + proX (relation type not given).
Betaine/Choline/L-Proline is linked to the complex of KPNIH24_10490 [opuA] + KPNIH24_10485 [opuBD]/KPNIH24_10495 [opuBD] + KPNIH24_10480 [opuC] (relation type not given).
Galactose oligosaccharide/Cyclomaltodextrin/Maltodextrin is linked to the complex of KPNIH24_22955 [malK]/KPNIH24_01410 [malK] + KPNIH24_22940 [ganQ] + KPNIH24_22945 [ganP] + KPNIH24_22950 [cycB] (relation type not given).
L-Valine/L-Leucine/L-Isoleucine is linked to the complex of livF/KPNIH24_23605 [livF]/KPNIH24_12065 [livF] + livG/KPNIH24_12060 [livG] + livM/KPNIH24_23595 [livM]/KPNIH24_12055 [livM] + KPNIH24_23590 [livH]/KPNIH24_12050 [livH]/KPNIH24_24790 [livH] + KPNIH24_23585 [livK] group (KPNIH24_23585 [livK], KPNIH24_12045 [livK], KPNIH24_24795 [livK], KPNIH24_24810 [livK]) (relation type not given).
Mannitol/D-Sorbitol is linked to KPNIH24_22955 [malK]/KPNIH24_01410 [malK] (relation type not given).
D-Methionine is linked to the complex of metN group (metN, KPNIH24_15350 [metN], KPNIH24_16530 [metN], KPNIH24_07685 [metN]) + KPNIH24_04735 [metI] group (KPNIH24_04735 [metI], KPNIH24_15355 [metI], KPNIH24_16525 [metI], KPNIH24_07690 [metI]) + metQ group (metQ, KPNIH24_15345 [metQ], KPNIH24_25865 [metQ], KPNIH24_16535 [metQ], KPNIH24_07695 [metQ]) (relation type not given).
Urea is linked to the complex of KPNIH24_15575 [urtE]/KPNIH24_20620 [urtE] + KPNIH24_15580 [urtD] + KPNIH24_15585 [urtC] + KPNIH24_15590 [urtB] + KPNIH24_15595 [urtA] (relation type not given).
Pectate/D-Galacturonate is linked to the complex of KPNIH24_07180 [togA] + KPNIH24_07185 [togN] + KPNIH24_07190 [togM] + KPNIH24_07175 [togB] (relation type not given).
Oligopeptide is linked to the complex of KPNIH24_12555 [oppF] + oppD + KPNIH24_12545 [oppC] + oppB + KPNIH24_19380 [oppA]/KPNIH24_12535 [oppA]/KPNIH24_17105 [oppA] (relation type not given).
Dipeptide/Heme/5-Aminolevulinate is linked to the complex of dppF + dppD + KPNIH24_25185 [dppC] + KPNIH24_25190 [dppB] + KPNIH24_25195 [dppA]/KPNIH24_13970 [dppA] (relation type not given).
alpha,alpha-Trehalose/Maltose is linked to KPNIH24_22955 [malK]/KPNIH24_01410 [malK] (relation type not given).
Glutathione is linked to the complex of KPNIH24_20275 [gsiD] + KPNIH24_20280 [gsiC] + KPNIH24_20285 [gsiB] (relation type not given).
Nickel(2+) is linked to the complex of nikE + nikD + nikC + KPNIH24_24950 [nikB] + KPNIH24_24945 [nikA] (relation type not given).
Fe(III)dicitrate is linked to the complex of fecB + fecC + KPNIH24_27290 [fecE] + fecD (relation type not given).
Phospholipid is linked to the complex of KPNIH24_05190 [mlaF] + KPNIH24_05195 [mlaE] + KPNIH24_05205 [mlaC] + KPNIH24_05200 [mlaD] + KPNIH24_05210 [mlaB] (relation type not given).
Vitamin B12 is linked to the complex of KPNIH24_12690 [btuD] + KPNIH24_12675 [btuC] + KPNIH24_04540 [btuF] (relation type not given).
Coelichelin/Fe-enterobactin is linked to the complex of KPNIH24_21580 [fepB] + KPNIH24_21590 [fepD] + KPNIH24_21600 [fepC] + KPNIH24_21595 [fepG] (relation type not given).
Fe(III)hydroxamate is linked to the complex of KPNIH24_04510 [fhuD] + KPNIH24_04515 [fhuB] + KPNIH24_04505 [fhuC] (relation type not given).
Zinc cation is linked to the complex of znuC + znuB + znuA (relation type not given).
Fe2+/Manganese is linked to the complex of KPNIH24_08020 [sitB] + KPNIH24_08010 [sitD] + KPNIH24_08015 [sitC] + KPNIH24_08025 [sitA] (relation type not given).
L-Arabinose is linked to the complex of araG + araH + KPNIH24_11500 [araF] (relation type not given).
Methyl beta-D-galactoside is linked to the complex of KPNIH24_10390 [mglA] + mglC + KPNIH24_10385 [mglB] (relation type not given).
D-Xylose is linked to the complex of KPNIH24_25365 [xylG] + KPNIH24_25370 [xylH] + xylF (relation type not given).
AI-2/D-Ribose/D-Xylose is linked to the complex of KPNIH24_14940 [rbsA] group (KPNIH24_14940 [rbsA], KPNIH24_00040 [rbsA], KPNIH24_01735 [rbsA], KPNIH24_21420 [rbsA]) + rbsC group (rbsC, KPNIH24_21425 [rbsC], KPNIH24_21430 [rbsC], KPNIH24_01730 [rbsC], KPNIH24_14935 [rbsC]) + KPNIH24_14950 [rbsB] group (KPNIH24_14950 [rbsB], KPNIH24_21415 [rbsB], KPNIH24_00050 [rbsB], KPNIH24_01725 [rbsB]) (relation type not given).
D-Galactofuranose is linked to the complex of KPNIH24_02420 [ytfQ] + KPNIH24_02425 [ytfR] + KPNIH24_02435 [ytfT]/KPNIH24_02430 [ytfT] (relation type not given).
Cobalt ion is linked to the complex of KPNIH24_07545 [cbiQ] + KPNIH24_07535 [cbiM] + cbiO + KPNIH24_07540 [cbiN] (relation type not given).
Nickel is linked to the complex of KPNIH24_07545 [cbiQ] + KPNIH24_07535 [cbiM] + cbiO (relation type not given).
D-Rhamnose is linked to the complex of KPNIH24_00320 [rhaT] + KPNIH24_00310 [rhaQ] + KPNIH24_00315 [rhaP] + KPNIH24_00325 [rhaS] (relation type not given).
Erythritol is linked to the complex of KPNIH24_21660 [eryE] + KPNIH24_21665 [eryF] + KPNIH24_21650 [eryG] (relation type not given).
AI-2 is linked to the complex of KPNIH24_05695 [lsrA] + KPNIH24_05705 [lsrD] + KPNIH24_05700 [lsrC] + KPNIH24_05710 [lsrB] (relation type not given).
sn-Glycerol 3-phosphate is linked to the complex of ugpC/KPNIH24_02750 [ugpC] + KPNIH24_02760 [ugpE]/KPNIH24_24750 [ugpE] + KPNIH24_02765 [ugpA]/KPNIH24_24755 [ugpA] + KPNIH24_02745 [ugpB]/KPNIH24_24760 [ugpB] (relation type not given).
myo-Inositol is linked to the complex of KPNIH24_22175 [inositol transport system ATP-binding protein] + KPNIH24_22170 [inositol transport system permease protein] + KPNIH24_22180 [inositol transport system substrate-binding protein]/KPNIH24_12295 [inositol transport system substrate-binding protein] (relation type not given).

## Genes
KPNIH24_09450: thiosulfate transporter subunit [K02048]
KPNIH24_25755: sulfate transporter subunit [K23163]
KPNIH24_09455: sulfate/thiosulfate transporter subunit [K02046]
cysW (KPNIH24_09460): sulfate/thiosulfate transporter permease subunit [K02047]
KPNIH24_09465: sulfate/thiosulfate transporter subunit [K02045; EC 7.3.2.3]
KPNIH24_12405: NrtA [K15576]
KPNIH24_12410: nitrate ABC transporter permease [K15577]
KPNIH24_12415: nitrate ABC transporter ATP-binding protein [K15578; EC 7.3.2.4]
tauA (KPNIH24_23550): taurine ABC transporter substrate-binding protein [K15551]
KPNIH24_23540: taurine transporter subunit [K15552]
tauB (KPNIH24_23545): taurine transporter ATP-binding subunit [K10831; EC 7.6.2.7]
KPNIH24_19525: alkanesulfonate transporter substrate-binding subunit [K15553]
KPNIH24_12995: sulfonate ABC transporter substrate-binding protein [K15553]
KPNIH24_07710: ABC transporter [K15553]
KPNIH24_13000: ABC transporter substrate-binding protein [K15553]
ssuC (KPNIH24_19535): alkanesulfonate transporter permease subunit [K15554]
KPNIH24_13005: sulfonate ABC transporter permease [K15554]
ssuB (KPNIH24_19540): aliphatic sulfonates transport ATP-binding subunit [K15555; EC 7.6.2.14]
KPNIH24_13010: ABC transporter [K15555; EC 7.6.2.14]
KPNIH24_14540: thiamine biosynthesis protein [K15598]
KPNIH24_14550: ABC transporter ATPase [K15600]
modA (KPNIH24_20765): molybdate transporter [K02020]
KPNIH24_12905: molybdate ABC transporter substrate-binding protein [K02020]
KPNIH24_12095: molybdenum ABC transporter substrate-binding protein [K02020]
modB (KPNIH24_20760): molybdate ABC transporter permease [K02018]
modC (KPNIH24_20755): molybdate transporter ATP-binding protein [K02017; EC 7.3.2.5]
KPNIH24_20780: molybdenum ABC transporter ATP-binding protein [K05776]
KPNIH24_14125: ABC transporter substrate-binding protein [K02012]
KPNIH24_13100: iron ABC transporter substrate-binding protein [K02012]
KPNIH24_14130: ABC transporter permease [K02011]
KPNIH24_13105: spermidine/putrescine ABC transporter permease [K02011]
KPNIH24_14120: ABC transporter substrate-binding protein [K02010; EC 7.2.2.7]
KPNIH24_13110: lipase [K02010; EC 7.2.2.7]
tbpA (KPNIH24_03975): thiamine ABC transporter substrate-binding protein [K02064]
thiP (KPNIH24_03970): thiamine ABC transporter permease [K02063]
thiQ (KPNIH24_03965): thiamine ABC transporter ATP-binding protein [K02062; EC 7.6.2.15]
potD (KPNIH24_18535): spermidine/putrescine ABC transporter substrate-binding protein [K11069]
potC (KPNIH24_18530): spermidine/putrescine ABC transporter permease [K11070]
potB (KPNIH24_18525): spermidine/putrescine ABC transporter permease [K11071]
potA (KPNIH24_18520): putrescine/spermidine ABC transporter ATPase [K11072; EC 7.6.2.11]
KPNIH24_19945: spermidine/putrescine ABC transporter substrate-binding protein [K11073]
KPNIH24_19930: spermidine/putrescine ABC transporter permease [K11074]
KPNIH24_19935: spermidine/putrescine ABC transporter permease [K11075]
potG (KPNIH24_19940): putrescine transporter ATP-binding subunit [K11076; EC 7.6.2.16]
KPNIH24_26025: 2-aminoethylphosphonate ABC transporter substrate-binding protein [K11081]
KPNIH24_26015: 2-aminoethylphosphonate transport system permease PhnU [K11083]
KPNIH24_26020: phosphonate ABC transporter ATP-binding protein [K11084]
proX (KPNIH24_08365): glycine/betaine ABC transporter substrate-binding protein [K02002]
KPNIH24_08370: glycine/betaine ABC transporter permease [K02001]
KPNIH24_08375: glycine/betaine ABC transporter ATP-binding protein [K02000; EC 7.6.2.9]
KPNIH24_10480: osmoprotectant uptake system substrate-binding protein [K05845]
KPNIH24_10485: osmoprotectant uptake system permease [K05846]
KPNIH24_10495: osmoprotectant uptake system permease [K05846]
KPNIH24_10490: ATP-binding protein [K05847; EC 7.6.2.9]
malE (KPNIH24_01405): sugar ABC transporter substrate-binding protein [K10108]
malF (KPNIH24_01400): maltose transporter membrane protein [K10109]
malG (KPNIH24_01395): maltose transporter permease [K10110]
KPNIH24_22955: sugar ABC transporter ATP-binding protein [K10111; EC 7.5.2.-]
KPNIH24_01410: maltose/maltodextrin transporter ATP-binding protein [K10111; EC 7.5.2.-]
KPNIH24_22950: cyclodextrin-binding protein [K15770]
KPNIH24_22945: arabinogalactan ABC transporter permease [K15771]
KPNIH24_22940: arabinogalactan oligomer transport system permease GanQ [K15772]
KPNIH24_07175: sugar ABC transporter substrate-binding protein [K10192]
KPNIH24_07190: sugar ABC transporter permease [K10193]
KPNIH24_07185: sugar ABC transporter permease [K10194]
KPNIH24_07180: sugar ABC transporter ATP-binding protein [K10195]
KPNIH24_05205: ABC transporter substrate-binding protein [K07323]
KPNIH24_05200: phospholipid ABC transporter substrate-binding protein [K02067]
KPNIH24_05195: ABC transporter permease [K02066]
KPNIH24_05210: phospholipid ABC transporter substrate-binding protein [K07122]
KPNIH24_05190: ABC transporter ATP-binding protein [K02065]
KPNIH24_14950: sugar ABC transporter substrate-binding protein [K10439]
KPNIH24_21415: ABC transporter substrate-binding protein [K10439]
KPNIH24_00050: D-ribose transporter subunit RbsB [K10439]
KPNIH24_01725: transcriptional regulator [K10439]
KPNIH24_21425: membrane protein [K10440]
KPNIH24_21430: ABC transporter permease [K10440]
rbsC (KPNIH24_00045): ribose ABC transporter permease [K10440]
KPNIH24_01730: ribose ABC transporter permease [K10440]
KPNIH24_14935: ABC transporter permease [K10440]
KPNIH24_14940: ABC transporter ATP-binding protein [K10441; EC 7.5.2.7]
KPNIH24_00040: sugar ABC transporter ATP-binding protein [K10441; EC 7.5.2.7]
KPNIH24_01735: D-ribose transporter ATP-binding protein [K10441; EC 7.5.2.7]
KPNIH24_21420: sugar ABC transporter ATPase [K10441; EC 7.5.2.7]
KPNIH24_00035: D-ribose pyranase [K06726; EC 5.4.99.62]
KPNIH24_11500: sugar ABC transporter substrate-binding protein [K10537]
araH (KPNIH24_11510): L-arabinose transporter permease [K10538]
araG (KPNIH24_11505): L-arabinose transporter ATP-binding protein [K10539; EC 7.5.2.12]
KPNIH24_02420: sugar ABC transporter substrate-binding protein [K23508]
KPNIH24_02435: ABC transporter permease [K23509]
KPNIH24_02430: sugar ABC transporter permease [K23509]
KPNIH24_02425: sugar ABC transporter ATP-binding protein [K10820; EC 7.5.2.9]
KPNIH24_10385: sugar ABC transporter substrate-binding protein [K10540]
mglC (KPNIH24_10395): beta-methylgalactoside transporter permease [K10541]
KPNIH24_10390: sugar ABC transporter ATP-binding protein [K10542; EC 7.5.2.11]
xylF (KPNIH24_25360): D-xylose transporter subunit XylF [K10543]
KPNIH24_25370: sugar ABC transporter permease [K10544]
KPNIH24_25365: xylose transporter [K10545; EC 7.5.2.10]
KPNIH24_00325: ABC transporter substrate-binding protein [K10559]
KPNIH24_00315: branched-chain amino acid ABC transporter permease [K10560]
KPNIH24_00310: branched-chain amino acid ABC transporter permease [K10561]
KPNIH24_00320: hypothetical protein [K10562; EC 7.5.2.-]
KPNIH24_21650: ABC transporter substrate-binding protein [K17202]
KPNIH24_21665: sugar ABC transporter permease [K17203]
KPNIH24_21660: sugar ABC transporter ATP-binding protein [K17204]
KPNIH24_22180: rhizopine-binding protein [K17213]
KPNIH24_12295: rhizopine-binding protein [K17213]
KPNIH24_22170: ABC transporter [K17214]
KPNIH24_22175: D-ribose transporter ATP-binding protein [K17215]
KPNIH24_02745: ABC transporter substrate-binding protein [K05813]
KPNIH24_24760: glycerol-3-phosphate ABC transporter substrate-binding protein [K05813]
KPNIH24_02765: sugar ABC transporter permease [K05814]
KPNIH24_24755: glycerol-3-phosphate transporter permease [K05814]
KPNIH24_02760: ABC transporter permease [K05815]
KPNIH24_24750: glycerol-3-phosphate transporter membrane protein [K05815]
KPNIH24_02750: ABC transporter [K05816; EC 7.6.2.10]
ugpC (KPNIH24_24745): glycerol-3-phosphate transporter ATP-binding subunit [K05816; EC 7.6.2.10]
KPNIH24_26345: phosphate ABC transporter substrate-binding protein [K02040]
pstC (KPNIH24_26340): phosphate transporter permease subunit PstC [K02037]
pstA (KPNIH24_26335): phosphate transporter permease subunit PtsA [K02038]
KPNIH24_26330: phosphate ABC transporter ATP-binding protein [K02036; EC 7.3.2.1]
KPNIH24_26505: phosphate ABC transporter substrate-binding protein [K02044]
KPNIH24_23670: phosphonate ABC transporter substrate-binding protein [K02044]
KPNIH24_26510: phosphate ABC transporter permease [K02042]
KPNIH24_23675: phosphonate ABC transporter permease [K02042]
KPNIH24_23680: phosphonate ABC transporter permease [K02042]
KPNIH24_26500: phosphonate ABC transporter ATP-binding protein [K02041; EC 7.3.2.2]
KPNIH24_23665: phosphonate ABC transporter ATP-binding protein [K02041; EC 7.3.2.2]
KPNIH24_22085: ABC transporter substrate-binding protein [K10013]
KPNIH24_09825: histidine ABC transporter substrate-binding protein HisJ [K10013]
KPNIH24_09840: amino acid ABC transporter permease [K10015]
KPNIH24_09835: amino acid ABC transporter permease [K10016]
KPNIH24_09845: amino acid transporter [K10017; EC 7.4.2.1]
KPNIH24_09830: histidine ABC transporter substrate-binding protein HisJ [K10014]
glnH (KPNIH24_20420): glutamine ABC transporter substrate-bindnig protein [K10036]
glnP (KPNIH24_20425): glutamine ABC transporter permease [K10037]
glnQ (KPNIH24_20430): glutamine ABC transporter ATP-binding protein [K10038; EC 7.4.2.1]
KPNIH24_02120: arginine ABC transporter substrate-binding protein [K09996]
KPNIH24_19905: arginine ABC transporter substrate-binding protein [K09996]
KPNIH24_19890: arginine ABC transporter substrate-binding protein [K09997]
artM (KPNIH24_19900): arginine transporter permease subunit ArtM [K09998]
KPNIH24_19895: arginine transporter permease subunit ArtQ [K09999]
KPNIH24_19885: arginine ABC transporter ATP-binding protein [K10000; EC 7.4.2.1]
KPNIH24_21210: amino acid transporter [K10001]
KPNIH24_21220: amino acid ABC transporter permease [K10002]
KPNIH24_21215: amino acid ABC transporter permease [K10003]
artP (KPNIH24_21225): arginine transporter ATP-binding subunit [K10004; EC 7.4.2.1]
KPNIH24_11390: cystine transporter subunit [K02424]
KPNIH24_11400: amino acid ABC transporter permease [K10009]
KPNIH24_11405: amino acid ABC transporter ATP-binding protein [K10010; EC 7.4.2.1]
KPNIH24_23585: branched-chain amino acid ABC transporter substrate-binding protein [K01999]
KPNIH24_12045: amino acid ABC transporter substrate-binding protein [K01999]
KPNIH24_24795: leucine ABC transporter substrate-binding protein [K01999]
KPNIH24_24810: leucine ABC transporter substrate-binding protein [K01999]
KPNIH24_23590: branched-chain amino acid ABC transporter permease [K01997]
KPNIH24_12050: branched-chain amino acid transporter permease subunit LivH [K01997]
KPNIH24_24790: branched-chain amino acid transporter permease subunit LivH [K01997]
KPNIH24_23595: branched-chain amino acid ABC transporter permease [K01998]
livM (KPNIH24_24785): leucine/isoleucine/valine transporter permease subunit [K01998]
KPNIH24_12055: branched-chain amino acid ABC transporter permease [K01998]
livG (KPNIH24_23600): leucine/isoleucine/valine transporter ATP-binding subunit [K01995]
KPNIH24_12060: ABC transporter [K01995]
livG (KPNIH24_24780): leucine/isoleucine/valine transporter ATP-binding subunit [K01995]
KPNIH24_23605: amino acid ABC transporter ATPase [K01996]
livF (KPNIH24_24775): leucine/isoleucine/valine transporter ATP-binding subunit [K01996]
KPNIH24_12065: ABC transporter ATP-binding protein [K01996]
metQ (KPNIH24_04730): DL-methionine transporter substrate-binding subunit [K02073]
metQ (KPNIH24_12680): DL-methionine transporter substrate-binding subunit [K02073]
KPNIH24_15345: metal ABC transporter substrate-binding protein [K02073]
KPNIH24_25865: membrane protein [K02073]
KPNIH24_16535: methionine-binding protein [K02073]
KPNIH24_07695: metal ABC transporter substrate-binding protein [K02073]
KPNIH24_04735: DL-methionine transporter permease subunit [K02072]
KPNIH24_15355: metal ABC transporter permease [K02072]
KPNIH24_16525: methionine ABC transporter permease [K02072]
KPNIH24_07690: ABC transporter permease [K02072]
metN (KPNIH24_04740): DL-methionine transporter ATP-binding subunit [K02071]
KPNIH24_15350: methionine ABC transporter ATP-binding protein [K02071]
KPNIH24_16530: methionine ABC transporter ATP-binding protein [K02071]
KPNIH24_07685: methionine ABC transporter ATP-binding protein [K02071]
KPNIH24_15595: branched-chain amino acid ABC transporter substrate-binding protein [K11959]
KPNIH24_15590: urea ABC transporter permease [K11960]
KPNIH24_15585: amino acid ABC transporter permease [K11961]
KPNIH24_15580: urea ABC transporter ATP-binding protein [K11962]
KPNIH24_15575: urea ABC transporter ATP-binding protein [K11963]
KPNIH24_20620: branched-chain amino acid ABC transporter ATP-binding protein [K11963]
KPNIH24_19380: peptide ABC transporter substrate-binding protein [K15580]
KPNIH24_12535: peptide ABC transporter substrate-binding protein [K15580]
KPNIH24_17105: peptide ABC transporter substrate-binding protein [K15580]
oppB (KPNIH24_12540): oligopeptide transporter permease [K15581]
KPNIH24_12545: peptide ABC transporter permease [K15582]
oppD (KPNIH24_12550): oligopeptide transporter ATP-binding component [K15583]
KPNIH24_12555: peptide ABC transporter ATP-binding protein [K10823]
KPNIH24_25195: peptide ABC transporter substrate-binding protein [K12368]
KPNIH24_13970: peptide ABC transporter substrate-binding protein [K12368]
KPNIH24_25190: peptide transporter [K12369]
KPNIH24_25185: peptide transporter [K12370]
dppD (KPNIH24_25180): peptide ABC transporter ATP-binding protein [K12371]
dppF (KPNIH24_25175): peptide ABC transporter ATP-binding protein [K12372]
KPNIH24_17205: peptide ABC transporter substrate-binding protein [K19226]
KPNIH24_17210: peptide ABC transporter permease [K19227]
KPNIH24_17655: peptide ABC transporter permease [K19228]
KPNIH24_17660: peptide ABC transporter ATP-binding protein [K19229]
KPNIH24_17665: peptide ABC transporter ATP-binding protein [K19230]
KPNIH24_24945: nickel ABC transporter substrate-binding protein [K15584]
KPNIH24_24950: nickel transporter permease NikB [K15585]
nikC (KPNIH24_24955): nickel transporter permease NikC [K15586]
nikD (KPNIH24_24960): nickel ABC transporter ATP-binding protein [K15587; EC 7.2.2.11]
nikE (KPNIH24_24965): nickel ABC transporter ATP-binding protein [K10824; EC 7.2.2.11]
KPNIH24_20285: glutathione ABC transporter substrate-binding protein [K13889]
KPNIH24_20280: glutathione ABC transporter permease [K13890]
KPNIH24_20275: glutathione ABC transporter permease [K13891]
KPNIH24_10270: antibiotic ABC transporter substrate-binding protein [K13893]
KPNIH24_10265: microcin ABC transporter permease [K13894]
KPNIH24_10260: microcin ABC transporter permease [K13895]
KPNIH24_10255: microcin ABC transporter ATP-binding protein [K13896]
fecB (KPNIH24_27305): iron-dicitrate transporter substrate-binding subunit [K23181]
fecD (KPNIH24_27295): iron-dicitrate transporter subunit FecD [K23182]
fecC (KPNIH24_27300): iron-dicitrate transporter permease subunit [K23183]
KPNIH24_27290: iron ABC transporter [K23184; EC 7.2.2.18]
KPNIH24_21580: iron-enterobactin ABC transporter substrate-binding protein [K23185]
KPNIH24_21590: iron-enterobactin transporter membrane protein [K23186]
KPNIH24_21595: iron-enterobactin transporter permease [K23187]
KPNIH24_21600: iron-enterobactin transporter ATP-binding protein [K23188; EC 7.2.2.17, 7.2.2.-]
KPNIH24_04510: iron-hydroxamate transporter substrate-binding subunit [K23227]
KPNIH24_04515: iron ABC transporter [K23228]
KPNIH24_04505: iron-hydroxamate transporter ATP-binding subunit [K10829; EC 7.2.2.16]
KPNIH24_04540: vitamin B12-transporter protein BtuF [K06858]
KPNIH24_12675: Vitamin B12 import system permease BtuC [K06073]
KPNIH24_12690: vitamin B12-transporter ATPase [K06074; EC 7.6.2.8]
znuA (KPNIH24_11620): zinc ABC transporter substrate-binding protein [K09815]
znuB (KPNIH24_11610): high-affinity zinc transporter membrane component [K09816]
znuC (KPNIH24_11615): zinc ABC transporter ATPase [K09817; EC 7.2.2.20]
KPNIH24_08025: iron ABC transporter substrate-binding protein [K11604]
KPNIH24_08015: membrane protein [K11605]
KPNIH24_08010: iron ABC transporter permease [K11606]
KPNIH24_08020: manganese/iron transporter ATP-binding protein [K11607]
KPNIH24_07540: cobalamin biosynthesis protein CbiN [K02009]
KPNIH24_07535: cobalamin biosynthesis protein CbiM [K02007]
KPNIH24_07545: cobalamin biosynthesis protein CbiQ [K02008]
cbiO (KPNIH24_07550): cobalt transporter ATP-binding subunit [K02006]
KPNIH24_05710: autoinducer 2-binding protein lsrB [K10555]
KPNIH24_05700: ABC transporter permease [K10556]
KPNIH24_05705: autoinducer 2 import system permease LsrD [K10557]
KPNIH24_05695: ABC transporter ATP-binding protein [K10558]
KPNIH24_10850: ABC transporter permease [K09690]
KPNIH24_10855: sugar ABC transporter ATP-binding protein [K09691; EC 7.5.2.14]
KPNIH24_18565: outer membrane-specific lipoprotein transporter subunit LolE [K09808]
KPNIH24_18575: outer membrane-specific lipoprotein transporter subunit LolC [K09808]
lolD (KPNIH24_18570): lipoprotein ABC transporter ATP-binding protein [K09810; EC 7.6.2.-]
KPNIH24_13150: cell shape determination protein CcmD [K02196]
KPNIH24_13145: heme ABC transporter permease [K02195]
KPNIH24_13140: heme ABC transporter permease [K02194]
KPNIH24_13135: cytochrome C biogenesis protein CcmA [K02193; EC 7.6.2.5]
KPNIH24_02665: lipopolysaccharide ABC transporter permease [K07091]
KPNIH24_02670: lipopolysaccharide ABC transporter permease [K11720]
KPNIH24_05160: sugar ABC transporter ATP-binding protein [K06861; EC 7.5.2.5]
ftsX (KPNIH24_24835): cell division protein FtsX [K09811]
KPNIH24_24840: cell division protein FtsE [K09812]
KPNIH24_19660: lipid transporter ATP-binding/permease [K11085; EC 7.5.2.6]
KPNIH24_23035: multidrug ABC transporter ATP-binding protein [K18889]
KPNIH24_23030: multidrug ABC transporter ATP-binding protein [K18890]
KPNIH24_01985: colicin V synthesis protein [K13409]
KPNIH24_19775: amino acid ABC transporter permease [K16012]
KPNIH24_19770: amino acid ABC transporter permease [K16013]
KPNIH24_19805: macrolide transporter [K05685; EC 7.6.2.-]
KPNIH24_10160: multidrug transporter membrane component/ATP-binding component [K06159]
